One subsystem of Gut microbiome atlas model msp_0184, a genome-scale metabolic model of Culturomica massiliensis (metagenomic species pangenome msp_0184): 4 reactions.
The model file names no subsystems; reactions are grouped by the subsystem or pathway that their identifiers have in BiGG, VMH, KEGG or MetaCyc, so a group may be only a fragment of its pathway.

reaction | equation | compartment | EC | gene rule | PMID
octanoyl-[acp]:protein N6-octanoyltransferase | Octanoyl-ACP + Apoprotein → H+ + ACP + Protein N6-(octanoyl)lysine | cytosol | 2.3.1.181 | - | -
protein N6-(octanoyl)lysine:sulfur sulfurtransferase | 2 S-Adenosyl-L-methionine + 2 S + Protein N6-(octanoyl)lysine → 2 L-Methionine + 2 5'-Deoxyadenosine + Protein N6-(lipoyl)lysine | cytosol | 2.8.1.8 | - | -
ATP:lipoate adenylyltransferase | ATP + H+ + Lipoate ⇌ PPi + Lipoyl-AMP | cytosol | 2.7.7.63 | - | -
rxn07585 | Lipoyl-AMP + Apoprotein → AMP + H+ + Protein N6-(lipoyl)lysine | cytosol | 2.7.7.63 | - | -

Subsystem: Lipoic acid metabolism